AGORA2 Escherichia coli KTE155: Lysine metabolism
Organism: Escherichia coli KTE155
20 reactions and 21 genes.

1. Lysine biosynthesis AAA pathway 2/AcetylCoA to Lysine (ACCOALYS2)
   N2-Acetyl-L-aminoadipyl-delta-phosphate + NADPH => N2-Acetyl-L-aminoadipate semialdehyde + NADP+ + phosphate  (cytosol)
   Genes: A319_RS02885 or WP_000799956.1
   MetaNetX MNXR22677

2. N2-(D-1-carboxylethyl)-L-lysine:NADP+ oxidoreductase (L-lysine-forming) (CELYSOR)
   H2O + Lysopine + NADP+ <=> H+ + L-lysine + NADPH + Pyruvate  (cytosol)
   Genes: A319_RS17655 or WP_001295331.1

3. Lysine 2,3-aminomutase (EC 5.4.3.2) (LYSAM)
   L-lysine <=> (3S)-3,6-Diaminohexanoate  (cytosol)
   Genes: A319_RS20585
   MetaNetX MNXR3345

4. lysine decarboxylase (LYSDC), EC 4.1.1.18
   H+ + L-lysine => 1,5-Diaminopentane + CO2  (cytosol)
   Genes: (WP_000978651.1 or WP_001300904.1) or A319_RS20660 or A319_RS18425
   MetaNetX MNXR3346

5. Cadaverine aminotranferase (DAPAT)
   1,5-Diaminopentane + 2-Oxoglutarate => L-glutamate + H2O + H+ + Piperideine  (cytosol)

6. 5-aminopentanoate:2-oxoglutarate aminotransferase (APTNAT), EC 2.6.1.48
   5-Aminopentanoate + 2-Oxoglutarate <=> L-glutamate + 5-Oxopentanoate  (cytosol)
   MetaNetX MNXR30727

7. succinyldiaminopimelate transaminase (SDPTA), EC 2.6.1.17
   2-Oxoglutarate + N-Succinyl-LL-2,6-diaminoheptanedioate <=> L-glutamate + N-Succinyl-2-L-amino-6-oxoheptanedioate  (cytosol)
   Genes: 1182729.3.3802_8.peg
   MetaNetX MNXR32377

8. glutarate-semialdehyde:NAD+ oxidoreductase (OXPTNDH), EC 1.2.1.20
   H2O + NAD+ + 5-Oxopentanoate <=> Glutarate + 2 H+ + NADH  (cytosol)
   MetaNetX MNXR4009

9. glutaryl-CoA synthetase (GLCOAS), EC 6.2.1.6
   ATP + CoA + Glutarate => ADP + glutaryl-CoA(5-) + phosphate  (cytosol)

10. Piperideine dehydrogenase (PPRDNDH), EC 1.5.1
   2 H2O + NAD+ + Piperideine => 5-Aminopentanoate + H+ + NADH  (cytosol)

11. Lysine racemase (LYSR)
   L-lysine <=> D-lysine  (cytosol)
   Genes: A319_RS00790 or A319_RS08180

12. 4-hydroxy-tetrahydrodipicolinate synthase (4HTHDS)
   L-Aspartate 4-semialdehyde + Pyruvate <=> 4-hydroxy-tetrahydrodipicolinate + H2O + H+  (cytosol)
   Genes: 1182729.3.2896.peg

13. 4-hydroxy-tetrahydrodipicolinate reductase (4HTHDR)
   4-hydroxy-tetrahydrodipicolinate + H+ + NADH <=> H2O + NAD+ + 2,3,4,5-Tetrahydrodipicolinate  (cytosol)
   Genes: 1182729.3.456.peg

14. tetrahydrodipicolinate succinylase (THDPS), EC 2.3.1.117
   H2O + Succinyl-CoA + 2,3,4,5-Tetrahydrodipicolinate => CoA + N-Succinyl-2-L-amino-6-oxoheptanedioate  (cytosol)
   Genes: 1182729.3.594.peg
   MetaNetX MNXR5036

15. N-acetyl-L,L-diaminopimelate deacetylase (DAPDA), EC 3.5.1.47
   H2O + N6-Acetyl-LL-2,6-diaminoheptanedioate <=> LL-2,6-Diaminoheptanedioate + Acetate  (cytosol)
   Genes: 1182729.3.4290_17.peg
   MetaNetX MNXR6536

16. diaminopimelate epimerase (DAPE), EC 5.1.1.7
   LL-2,6-Diaminoheptanedioate <=> meso-2,6-Diaminoheptanedioate  (cytosol)
   Genes: WP_001160654.1 or A319_RS00960
   MetaNetX MNXR1432

17. diaminopimelate decarboxylase (DAPDC), EC 4.1.1.20
   meso-2,6-Diaminoheptanedioate + H+ => CO2 + L-lysine  (cytosol)
   Genes: 1182729.3.2569_21.peg
   MetaNetX MNXR1430

18. HMR 6975 (HMR_6975), EC 2.1.1.43
   S-Adenosyl-L-methionine + Peptidyl-L-lysine => Protein N6-Methyl-L-Lysine + S-Adenosyl-L-homocysteine  (cytosol)
   Genes: A319_RS08740
   Rhea 51739; KEGG R03875

19. S-Adenosyl-L-Methionine:Cytochrome-C-L-Lysine N6-Methyltransferase (HMR_6976), EC 2.1.1.43
   Protein N6-Methyl-L-Lysine + S-Adenosyl-L-methionine => Protein N6,N6-dimethyl-L-lysine + S-Adenosyl-L-homocysteine  (cytosol)
   Genes: A319_RS08740
   Rhea 54199; KEGG R04866

20. succinyl-diaminopimelate desuccinylase (SDPDS), EC 3.5.1.18
   H2O + N-Succinyl-LL-2,6-diaminoheptanedioate => LL-2,6-Diaminoheptanedioate + Succinate  (cytosol)
   Genes: 1182729.3.2889.peg
   MetaNetX MNXR4792

Genes: 1182729.3.456.peg, 1182729.3.2896.peg, A319_RS02885, WP_000799956.1, A319_RS17655, WP_001295331.1, 1182729.3.4290_17.peg, 1182729.3.2569_21.peg, WP_001160654.1, A319_RS00960, A319_RS08740, A319_RS20585, WP_000978651.1, WP_001300904.1, A319_RS20660, A319_RS18425, A319_RS00790, A319_RS08180, 1182729.3.2889.peg, 1182729.3.3802_8.peg, 1182729.3.594.peg